Beta oxidation of even-chain fatty acids (peroxisomal) in Homo sapiens
Subsystem of blankName (saracardoso/Metabolic_Models), a genome-scale metabolic model of Homo sapiens. It holds 50 reactions and 9 genes.

- 12,15,18,21-tetracosatetraenoyl-CoA + 11 CoA + 11 H2O + 11 NAD+ + 7 O2 => 12 acetyl-CoA + 11 H+ + 7 H2O2 + 11 NADH in the peroxisome. MAR03053, no gene assigned.
- (9Z,12Z,15Z,18Z,21Z)-tetracosapentaenoyl-CoA + 11 CoA + 11 H2O + 11 NAD+ + 6 O2 => 12 acetyl-CoA + 11 H+ + 6 H2O2 + 11 NADH in the peroxisome. MAR03054, no gene assigned. Closed in the default model.
- (9Z,12Z,15Z,18Z)-tetracosatetraenoyl-CoA + 11 CoA + 11 H2O + 11 NAD+ + 11 O2 => 12 acetyl-CoA + 3 H+ + 11 H2O2 + 11 NADH in the peroxisome. MAR03055, no gene assigned. Closed in the default model.
- hexacosanoyl-CoA + O2 => (2E)-hexacosenoyl-CoA + H2O2 in the peroxisome. MAR03057 (EC 1.3.3.6), encoded by ACOX3 or ACOX1. PMID 7876265, 17458872.
- (2E)-hexacosenoyl-CoA + H2O => 3-hydroxyhexacosanoyl-CoA in the peroxisome. MAR03058 (EC 4.2.1.17), encoded by HADHA and EHHADH and ECI1 and ECI2. PMID 16385454, 8902629, 9089413.
- 3-hydroxyhexacosanoyl-CoA + NAD+ => 3-oxohexacosanoyl-CoA + H+ + NADH in the peroxisome. MAR03059 (EC 1.1.1.35, 1.1.1.211), encoded by ACAA1 and EHHADH and HSD17B4. PMID 16385454, 8902629, 9089413.
- 3-oxohexacosanoyl-CoA + CoA => acetyl-CoA + tetracosanoyl-CoA in the peroxisome. MAR03060 (EC 2.3.1.16), encoded by ACAA1 and MYO5B. PMID 1679347.
- O2 + tetracosanoyl-CoA => (2E)-tetracosenoyl-CoA + H2O2 in the peroxisome. MAR03062 (EC 1.3.3.6), encoded by ACOX3 or ACOX1.
- (2E)-tetracosenoyl-CoA + H2O => 3-hydroxytetracosanoyl-CoA in the peroxisome. MAR03063 (EC 4.2.1.17), encoded by HADHA and EHHADH and ECI1 and ECI2.
- 3-hydroxytetracosanoyl-CoA + NAD+ => 3-oxotetracosanoyl-CoA + H+ + NADH in the peroxisome. MAR03064 (EC 1.1.1.35, 1.1.1.211), encoded by ACAA1 and EHHADH and HSD17B4.
- 3-oxotetracosanoyl-CoA + CoA => acetyl-CoA + docosanoyl-CoA in the peroxisome. MAR03065 (EC 2.3.1.16), encoded by ACAA1 and MYO5B.
- docosanoyl-CoA + O2 => (2E)-docosenoyl-CoA + H2O2 in the peroxisome. MAR03066 (EC 1.3.3.6), encoded by ACOX3 or ACOX1.
- (2E)-docosenoyl-CoA + H2O => 3-hydroxydocosanoyl-CoA in the peroxisome. MAR03067 (EC 4.2.1.17), encoded by HADHA and EHHADH and ECI1 and ECI2.
- 3-hydroxydocosanoyl-CoA + NAD+ => 3-oxodocosanoyl-CoA + H+ + NADH in the peroxisome. MAR03068 (EC 1.1.1.35, 1.1.1.211), encoded by ACAA1 and EHHADH and HSD17B4.
- 3-oxodocosanoyl-CoA + CoA => acetyl-CoA + eicosanoyl-CoA in the peroxisome. MAR03069 (EC 2.3.1.16), encoded by ACAA1 and MYO5B.
- eicosanoyl-CoA + O2 => (2E)-eicosenoyl-CoA + H2O2 in the peroxisome. MAR03070 (EC 1.3.3.6), encoded by ACOX3 or ACOX1.
- (2E)-eicosenoyl-CoA + H2O => 3-hydroxyeicosanoyl-CoA in the peroxisome. MAR03071 (EC 4.2.1.17), encoded by HADHA and EHHADH and ECI1 and ECI2.
- 3-hydroxyeicosanoyl-CoA + NAD+ => 3-oxoeicosanoyl-CoA + H+ + NADH in the peroxisome. MAR03072 (EC 1.1.1.35, 1.1.1.211), encoded by ACAA1 and EHHADH and HSD17B4.
- 3-oxoeicosanoyl-CoA + CoA => acetyl-CoA + stearoyl-CoA in the peroxisome. MAR03073 (EC 2.3.1.16), encoded by ACAA1 and MYO5B.
- O2 + stearoyl-CoA => (2E)-octadecenoyl-CoA + H2O2 in the peroxisome. MAR03074 (EC 1.3.3.6), encoded by ACOX3 or ACOX1.
- (2E)-octadecenoyl-CoA + H2O => 3-hydroxyoctadecanoyl-CoA in the peroxisome. MAR03075 (EC 4.2.1.17), encoded by HADHA and EHHADH and ECI1 and ECI2.
- 3-hydroxyoctadecanoyl-CoA + NAD+ => 3-oxooctadecanoyl-CoA + H+ + NADH in the peroxisome. MAR03076 (EC 1.1.1.35, 1.1.1.211), encoded by ACAA1 and EHHADH and HSD17B4.
- 3-oxooctadecanoyl-CoA + CoA => acetyl-CoA + palmitoyl-CoA in the peroxisome. MAR03077 (EC 2.3.1.16), encoded by ACAA1 and MYO5B.
- O2 + palmitoyl-CoA => (2E)-hexadecenoyl-CoA + H2O2 in the peroxisome. MAR03078 (EC 1.3.3.6), encoded by ACOX3 or ACOX1. PMID 17603022, 6240978, 7876265. Closed in the default model.
- (2E)-hexadecenoyl-CoA + H2O => (S)-3-hydroxyhexadecanoyl-CoA in the peroxisome. MAR03079 (EC 4.2.1.17), encoded by HADHA and EHHADH and ECI1 and ECI2. PMID 8012501, 8188243.
- (S)-3-hydroxyhexadecanoyl-CoA + NAD+ => 3-oxopalmitoyl-CoA + H+ + NADH in the peroxisome. MAR03080 (EC 1.1.1.35, 1.1.1.211), encoded by ACAA1 and EHHADH and HSD17B4. PMID 10231530, 10329704, 1550553, 1651711, 7150615, 8188243, 8687463, 9553139.
- 3-oxopalmitoyl-CoA + CoA => acetyl-CoA + myristoyl-CoA in the peroxisome. MAR03081 (EC 2.3.1.16), encoded by ACAA1 and MYO5B. PMID 10706581, 1121274, 1679347, 3194209, 6378901, 8241273.
- myristoyl-CoA + O2 => (2E)-tetradecenoyl-CoA + H2O2 in the peroxisome. MAR03082 (EC 1.3.3.6), encoded by ACOX3 or ACOX1. PMID 17603022, 6240978, 7876265.
- (2E)-tetradecenoyl-CoA + H2O => (S)-3-hydroxytetradecanoyl-CoA in the peroxisome. MAR03083 (EC 4.2.1.17), encoded by HADHA and EHHADH and ECI1 and ECI2. PMID 8012501, 8188243.
- (S)-3-hydroxytetradecanoyl-CoA + NAD+ => 3-oxotetradecanoyl-CoA + H+ + NADH in the peroxisome. MAR03084 (EC 1.1.1.35, 1.1.1.211), encoded by ACAA1 and EHHADH and HSD17B4. PMID 10231530, 10329704, 1550553, 1651711, 7150615, 8188243, 8687463, 9553139.
- 3-oxotetradecanoyl-CoA + CoA => acetyl-CoA + lauroyl-CoA in the peroxisome. MAR03085 (EC 2.3.1.16), encoded by ACAA1 and MYO5B. PMID 1121274, 1679347, 3194209, 6378901, 8241273.
- lauroyl-CoA + O2 => (2E)-dodecenoyl-CoA + H2O2 in the peroxisome. MAR03086 (EC 1.3.3.6), encoded by ACOX3 or ACOX1. PMID 17603022, 6240978, 7876265. Closed in the default model.
- (2E)-dodecenoyl-CoA + H2O => (S)-3-hydroxydodecanoyl-CoA in the peroxisome. MAR03087 (EC 4.2.1.17), encoded by HADHA and EHHADH and ECI1 and ECI2. PMID 8012501, 8188243.
- (S)-3-hydroxydodecanoyl-CoA + NAD+ => 3-oxododecanoyl-CoA + H+ + NADH in the peroxisome. MAR03088 (EC 1.1.1.35, 1.1.1.211), encoded by ACAA1 and EHHADH and HSD17B4. PMID 10231530, 10329704, 1550553, 1651711, 7150615, 8188243, 8687463, 9553139.
- 3-oxododecanoyl-CoA + CoA => acetyl-CoA + decanoyl-CoA in the peroxisome. MAR03089 (EC 2.3.1.16), encoded by ACAA1 and MYO5B. PMID 1121274, 1679347, 3194209, 6378901, 8241273.
- decanoyl-CoA + O2 => (2E)-decenoyl-CoA + H2O2 in the peroxisome. MAR03090 (EC 1.3.3.6), encoded by ACOX3 or ACOX1. PMID 17603022, 6240978, 7876265. Closed in the default model.
- (2E)-decenoyl-CoA + H2O => (S)-hydroxydecanoyl-CoA in the peroxisome. MAR03091 (EC 4.2.1.17), encoded by HADHA and EHHADH and ECI1 and ECI2. PMID 8012501, 8188243.
- (S)-hydroxydecanoyl-CoA + NAD+ => 3-oxodecanoyl-CoA + H+ + NADH in the peroxisome. MAR03092 (EC 1.1.1.35, 1.1.1.211), encoded by ACAA1 and EHHADH and HSD17B4. PMID 10231530, 10329704, 1550553, 1651711, 7150615, 8188243, 8687463, 9553139.
- 3-oxodecanoyl-CoA + CoA => acetyl-CoA + octanoyl-CoA in the peroxisome. MAR03093 (EC 2.3.1.16), encoded by ACAA1 and MYO5B. PMID 1121274, 1679347, 3194209, 6378901, 8241273.
- O2 + octanoyl-CoA => (2E)-octenoyl-CoA + H2O2 in the peroxisome. MAR03094 (EC 1.3.3.6), encoded by ACOX3 or ACOX1. PMID 13295225, 3597357.
- (2E)-octenoyl-CoA + H2O => (S)-hydroxyoctanoyl-CoA in the peroxisome. MAR03095 (EC 4.2.1.17), encoded by HADHA and EHHADH and ECI1 and ECI2. PMID 8012501, 8188243, 13295248.
- (S)-hydroxyoctanoyl-CoA + NAD+ => 3-oxooctanoyl-CoA + H+ + NADH in the peroxisome. MAR03096 (EC 1.1.1.35, 1.1.1.211), encoded by ACAA1 and EHHADH and HSD17B4. PMID 10231530, 10329704, 1550553, 1651711, 7150615, 8188243, 8687463, 9553139, 8687463.
- 3-oxooctanoyl-CoA + CoA => acetyl-CoA + hexanoyl-CoA in the peroxisome. MAR03097 (EC 2.3.1.16), encoded by ACAA1 and MYO5B. PMID 1121274, 1679347, 3194209, 6378901, 8241273, 1550553.
- hexanoyl-CoA + O2 => (2E)-hexenoyl-CoA + H2O2 in the peroxisome. MAR03098 (EC 1.3.3.6), encoded by ACOX3 or ACOX1. PMID 13295225, 3597357.
- (2E)-hexenoyl-CoA + H2O => (S)-hydroxyhexanoyl-CoA in the peroxisome. MAR03099 (EC 4.2.1.17), encoded by HADHA and EHHADH and ECI1 and ECI2. PMID 8012501, 8188243.
- (S)-hydroxyhexanoyl-CoA + NAD+ => 3-oxohexanoyl-CoA + H+ + NADH in the peroxisome. MAR03100 (EC 1.1.1.35, 1.1.1.211), encoded by ACAA1 and EHHADH and HSD17B4. PMID 10231530, 10329704, 1550553, 1651711, 7150615, 8188243, 8687463, 9553139, 8687463.
- 3-oxohexanoyl-CoA + CoA => acetyl-CoA + butyryl-CoA in the peroxisome. MAR03101 (EC 2.3.1.16), encoded by ACAA1 and MYO5B. PMID 10806397, 1121274, 1679347, 1735445, 1979337, 2048733, 3194209, 6378901, 8241273, 1550553.
- butyryl-CoA + O2 => crotonyl-CoA + H2O2 in the peroxisome. MAR03102 (EC 1.3.3.6), encoded by ACOX3 or ACOX1. PMID 13295225, 3597357.
- crotonyl-CoA + H2O => (S)-3-hydroxybutyryl-CoA in the peroxisome. MAR03103 (EC 4.2.1.17), encoded by HADHA and EHHADH and ECI1 and ECI2. PMID 1735445, 8012501, 8188243, 13295248.
- (S)-3-hydroxybutyryl-CoA + NAD+ => acetoacetyl-CoA + H+ + NADH in the peroxisome. MAR03104 (EC 1.1.1.35, 1.1.1.211), encoded by ACAA1 and EHHADH and HSD17B4. PMID 10231530, 10329704, 1651711, 1735445, 6773478, 7150615, 8188243, 8687463, 9553139, 8687463, 10231530.

Genes: ACOX3, ACOX1, HADHA, EHHADH, ECI1, ECI2, ACAA1, HSD17B4, MYO5B